One subsystem of Path2Models BMID000000141341, a genome-scale metabolic model of Bordetella parapertussis (strain 12822 / ATCC BAA-587 / NCTC 13253): 3 reactions and 7 genes.
The model assigns no subsystems; reactions are grouped by the KEGG pathway of their KEGG reaction, so a group may be only a fragment of its pathway. Arrows are two-way because the pipeline did not curate directions.

reaction | equation | compartment | EC | gene rule | PMID
Glutathione: 15-HPETE oxidoreductase | 15(S)-HPETE(1-) + 2 glutathione ⇌ glutathione disulfide(2-) + H2O + 15(S)-HETE(1-) | intracellular | 1.11.1.9 | BPP2917 | -
Glutathione: 5-HPETE oxidoreductase | 2 glutathione + 5(S)-HPTE ⇌ glutathione disulfide(2-) + H2O + 5-hydroxy-6E,8Z,11Z,14Z-icosatetraenoate | intracellular | 1.11.1.9 | BPP2917 | -
(5-Glutamyl)-peptide:amino-acid 5-glutamyltransferase | H(+) + an L-amino acid + leukotriene C4 ⇌ 5-L-glutamyl amino acid + leukotriene D4 | intracellular | 2.3.2.2 | BPP0885 or BPP1442 or BPP2201 or BPP3529 or BPP3615 or BPP3778 | -

Genes: BPP2917, BPP0885, BPP1442, BPP2201, BPP3529, BPP3615, BPP3778

Subsystem: Arachidonic acid metabolism